E_coli_CFT073 (behzadk/ParaGEM): Anaplerotic Reactions
Organism: an organism or community that the file does not name
8 reactions and 10 genes.
The model file names no subsystems; reactions are grouped by the subsystem or pathway that their identifiers have in BiGG, VMH, KEGG or MetaCyc, so a group may be only a fragment of its pathway.

reaction | equation | compartment | EC | gene rule | PMID
ICL: Isocitrate lyase | Isocitrate → Glyoxylate + Succinate | cytosol | 4.1.3.1 | AAN83398_1 | -
MALS: Malate synthase | Acetyl-CoA + Glyoxylate + H2O → CoA + H+ + L-Malate | cytosol | 2.3.3.9 | AAN82151_1 or AAN83397_1 | -
ME1: Malic enzyme (NAD) | L-Malate + NAD+ → CO2 + NADH + Pyruvate | cytosol | 1.1.1.39 | AAN80371_1 | -
ME2: Malic enzyme (NADP) | L-Malate + NADP+ → CO2 + NADPH + Pyruvate | cytosol | 1.1.1.40 | AAN81438_1 | -
PPA: Inorganic diphosphatase | H2O + Diphosphate → H+ + 2 Phosphate | cytosol | 3.6.1.1 | AAN81470_1 or AAN81760_1 or AAN83744_1 | -
PPA2: Inorganic triphosphatase | H2O + Inorganic triphosphate → H+ + Phosphate + Diphosphate | cytosol | 3.6.1.25 | AAN81470_1 or AAN81760_1 | -
PPC: Phosphoenolpyruvate carboxylase | CO2 + H2O + Phosphoenolpyruvate → H+ + Oxaloacetate + Phosphate | cytosol | 4.1.1.31 | AAN83343_1 | -
PPCK: Phosphoenolpyruvate carboxykinase | ATP + Oxaloacetate → ADP + CO2 + Phosphoenolpyruvate | cytosol | 4.1.1.49 | AAN82614_1 | -

Genes: AAN83398_1, AAN82151_1, AAN83397_1, AAN80371_1, AAN81438_1, AAN81470_1, AAN81760_1, AAN83744_1, AAN83343_1, AAN82614_1